One subsystem of 378_genome (pavan-kumar-s/community_modelling), a genome-scale metabolic model of an organism or community that the file does not name: 3 reactions.

reaction | equation | compartment | EC | gene rule | PMID
ATP:lipoate adenylyltransferase | ATP + Lipoate -> PPi + Lipoyl-AMP | cytosol | 6.3.1.20, 2.7.7.63 | - | -
rxn07585 | Apoprotein + Lipoyl-AMP -> 2 H+ + AMP + Protein N6-(lipoyl)lysine | cytosol | 6.3.1.20, 2.7.7.63 | - | -
ATP:lipoate adenylyltransferase | ATP + (R)-Lipoic acid -> PPi + Lipoyl-AMP | cytosol | 6.3.1.20, 2.7.7.63 | - | -

Subsystem: lipoate salvage II